PSTv4_post_ensemble1 (gregmedlock/psy_recon), a genome-scale metabolic model of an organism or community that the file does not name: subsystems with one or two reactions

- Glucurone + NAD + 2 H2O <=> D-Glucarate + NADH + 3 H+ in the cytosol. D-Glucuronolactone:NAD+ oxidoreductase (EC 1.2.1.3), encoded by PSPTO_0092.
Subsystem: Ascorbate and aldarate metabolism

- H2S + 3 H2O + 3 NADP <=> 4 H+ + 3 NADPH + Sulfite in the cytosol. sulfite reductase (NADPH2) (EC 1.8.1.2, 1.8.2.2), encoded by PSPTO_4877.
- H2O + Adenosine 3-5-bisphosphate => H+ + Phosphate + AMP in the cytosol. 3',5'-bisphosphate nucleotidase (EC 3.1.3.7), encoded by PSPTO_5401.
Subsystem: Sulfur metabolism

- 2-Deoxy-D-gluconate + NAD <=> 3-Dehydro-2-deoxy-D-gluconate + NADH + H+ in the cytosol. 2-deoxy-D-gluconate 3-dehydrogenase (EC 1.1.1.125), encoded by PSPTO_0766.
Subsystem: Pentose and glucuronate interconversions

- UDP-glucose + 2 NAD + H2O <=> UDPglucuronate + 2 NADH + 3 H+ in the cytosol. UDPglucose 6-dehydrogenase (EC 1.1.1.22), encoded by PSPTO_2891 or PSPTO_1243.
Subsystem: Starch and sucrose metabolism

- Dihydrolipoamide + NAD <=> Lipoamide + NADH + H+ in the cytosol. pyruvate dehydrogenase (dihydrolipoamide dehydrogenase) (EC 1.8.1.4), encoded by PSPTO_2201.
Subsystem: Citrate cycle (TCA cycle)

- NADP + 2 GSH <=> Oxidized glutathione + H+ + NADPH in the cytosol. glutathione-disulfide reductase (EC 1.6.4.2, 1.8.1.7), encoded by PSPTO_4254.
Subsystem: Glutathione metabolism

- 5-Amino-6--5-phosphoribitylaminouracil + NADP <=> 5-Amino-6--5-phosphoribosylaminouracil + H+ + NADPH in the cytosol. 5-amino-6-(5-phosphoribosylamino)uracil reductase (EC 1.1.1.193), encoded by PSPTO_0690.
Subsystem: Riboflavin metabolism

- Deamido-NAD + H2O + ATP + L-Glutamine => NAD + L-Glutamate + PPi + AMP in the cytosol. NAD synthase (EC 6.3.5.1), encoded by PSPTO_4922.
Subsystem: Glutamate metabolism

- Homogentisate + O2 => H+ + 4-Maleylacetoacetate in the cytosol. homogentisate 1,2-dioxygenase (EC 1.13.11.5), encoded by PSPTO_3551.
- 4-Maleylacetoacetate <=> Fumarylacetoacetate in the cytosol. maleylacetoacetate isomerase (EC 5.2.1.2), encoded by PSPTO_2032.
Subsystem: Tyrosine metabolism

- CDP-pa160161 + Glycerol-3-phosphate => CMP + pgp160161 + H+ in the cytosol. Phosphatidylglycerol synthase (n-C16:0 16:1) (EC 2.7.8.5), encoded by PSPTO_5536 or PSPTO_3022.
Subsystem: Glycerolipid synthesis

- UDP-glucose <=> UDP-galactose in the cytosol. UDPglucose 4-epimerase (EC 5.1.3.2), encoded by PSPTO_1756 or PSPTO_2900 or PSPTO_0678.
Subsystem: Galactose metabolism

- 4-Amino-2-methyl-5-diphosphomethylpyrimidine + 4-Methyl-5--2-phosphoethyl-thiazole + H+ <=> Thiamine phosphate + PPi in the cytosol. thiamine-phosphate diphosphorylase (EC 2.5.1.3), encoded by PSPTO_4397.
- H2O + AIR <=> Toxopyrimidine + 2 H+ + Phosphate + 0.5 O2 + Glycolaldehyde in the cytosol. 4-amino-5-hydroxymethyl-2-methylpyrimidine synthetase, encoded by PSPTO_4976.
Subsystem: Thiamine metabolism

- Pyridoxal phosphate + L-Alanine <=> Pyridoxamine phosphate + Pyruvate in the cytosol. alanine transaminase, encoded by PSPTO_4632.
Subsystem: Phenazine biosynthesis

- D-Mannose1-phosphate + GDP <=> GDP-mannose + H+ + Phosphate in the cytosol. mannose-1-phosphate guanylyltransferase (GDP) reversible (EC 2.7.7.22), encoded by PSPTO_1232.
Subsystem: Fructose and mannose metabolism

- H2O + Agmatine => N-Carbamoylputrescine + NH3 in the cytosol. agmatine deiminase (EC 3.5.3.12), encoded by PSPTO_5393.
- 2 H+ + H2O + N-Carbamoylputrescine => CO2 + NH3 + Putrescine in the cytosol. N-Carbamoylputrescine amidohydrolase (EC 3.5.1.53), encoded by PSPTO_5394.
Subsystem: Arginine and proline metabolism

- 7-8-Diaminononanoate + CO2 + ATP => Dethiobiotin + 3 H+ + Phosphate + ADP in the cytosol. dethiobiotin synthase (EC 6.3.3.3), encoded by PSPTO_0498.
Subsystem: Biotin metabolism

- H2O + CELB => 2 D-Glucose in the cytosol. beta-D-Glucoside glucohydrolase (EC 3.2.1.21, 3.2.1.74), encoded by PSPTO_4290.
Subsystem: Carbohydrate Metabolism

- Succinyl-CoA + Acetoacetate <=> Acetoacetyl-CoA + Succinate in the cytosol. 3-oxoacid CoA-transferase (Succinyl-CoA: acetoacetate) (EC 2.8.3.5), encoded by PSPTO_3455.
Subsystem: Butanoate metabolism

- Cyanate + H2O <=> Carbamate in the cytosol. carbamate hydro-lyase (EC 4.2.1.104), encoded by PSPTO_1930.
Subsystem: Nitrogen metabolism

- N-(3-oxo-dodecanoyl)-L-homoserine lactone + H2O <=> 3-Oxododecanoate + homoserine lactone + H+ in the cytosol. 3-oxo-C12-homoserine lactone acylase (EC 3.5.1.97), encoded by PSPTO_2161.
Subsystem: Quorum sensing

- Isopentenyldiphosphate + all trans Decaprenyl diphosphate => Bactoprenyl diphosphate + PPi in the cytosol. undecaprenyl-diphosphate synthase (EC 2.5.1.-, 2.5.1.31), encoded by PSPTO_1538.
Subsystem: Terpenoid backbone biosynthesis

- 2 H+ + Dianteisoheptadecanoylphosphatidylserine <=> Dianteisoheptadecanoylphosphatidylethanolamine + CO2 in the cytosol. anteisoheptadecanoyl-phosphatidylserine decarboxylase (EC 4.1.1.65), encoded by PSPTO_4955.
Subsystem: Glycerophospholipid metabolism

- Glucose-1-phosphate + TTP <=> PPi + dTDPglucose in the cytosol. glucose-1-phosphate thymidylyltransferase (EC 2.7.7.24, 2.7.7.33), encoded by PSPTO_1079.
Subsystem: Metabolism of terpenoids and polyketides